Other types of O-glycan biosynthesis - Microbacterium sp. 1.5R
KEGG pathway micr00514
Organism: Microbacterium sp. 1.5R (Prokaryotes > Bacteria > Actinomycetota > Microbacterium)
Projected from a reference pathway through KEGG orthologs, so not all of it need apply to this organism.
Class: Metabolism > Glycan biosynthesis and metabolism

Reactions:
- Dolichyl phosphate D-mannose + [Protein]-L-serine <=> Dolichyl phosphate + G13027 (R07620, EC 2.4.1.109). Catalysed by dolichyl-phosphate-mannose-protein mannosyltransferase: BMW26_11805.
